A KEGG organism pathway
Organism: Vibrio sp. BS-M-Sm-2
Derived from the reference map by orthology, which does not show that the pathway is active here.
Only part of this genome's gene assignments is listed here.

## Reactions
- L-Phenylalanine <=> Phenylpyruvate. L-Phenylalanine + 2-Oxoglutarate <=> Phenylpyruvate + L-Glutamate (R00694, EC 2.6.1.9). Catalysed by histidinol-phosphate aminotransferase: hisC (ACJ3Y0_02935), hisC (ACJ3Y0_14585).

Name of this pathway: Tropane, piperidine and pyridine alkaloid biosynthesis - Vibrio sp. BS-M-Sm-2
KEGG pathway vibr00960
Class: Metabolism > Biosynthesis of other secondary metabolites
